Citric Acid Cycle in an organism or community that the file does not name
Subsystem of Skeletal Muscle ['T1(81398)'] (ACabbia/tissueModels-distance), a genome-scale metabolic model of an organism or community that the file does not name. It holds 16 reactions and 24 genes.
The model file names no subsystems; reactions are grouped by the subsystem or pathway that their identifiers have in BiGG, VMH, KEGG or MetaCyc, so a group may be only a fragment of its pathway.

reaction | equation | compartment | EC | gene rule | PMID
ATP-Citrate lyase | ATP(4-) + citrate(3-) + coenzyme A(4-) => acetyl-CoA(4-) + ADP(3-) + oxaloacetate(2-) + phosphate | cytoplasm | 2.3.3.8, 4.1.3.6 | HGNC:115 | -
malate dehydrogenase | (S)-malate(2-) + NAD(1-) <=> H+ + NADH(2-) + oxaloacetate(2-) | cytoplasm | 1.1.1.299, 1.1.1.37 | HGNC:17836 or HGNC:6970 | -
aconitase | citrate(3-) <=> isocitrate(3-) | cytoplasm | 4.2.1.3 | HGNC:117 or HGNC:6115 | -
isocitrate dehydrogenase (NADP) | isocitrate(3-) + NADP(3-) => 2-oxoglutarate(2-) + CO2 + NADPH(4-) | cytoplasm | - | HGNC:5382 | -
Citrate lyase | citrate(3-) => acetate + oxaloacetate(2-) | cytoplasm | 4.1.3.6 | - | -
fumarase | fumarate(2-) + H2O <=> (S)-malate(2-) | cytoplasm | 4.2.1.2 | HGNC:3700 | -
Isocitrate dehydrogenase (NADP+) | isocitrate(3-) + NADP(3-) => 2-oxoglutarate(2-) + CO2 + NADPH(4-) | peroxisome | 1.1.1.42 | HGNC:5382 | -
succinate dehydrogenase | FAD + succinate(2-) <=> FADH2(2-) + fumarate(2-) | mitochondrion | 1.3.5.1 | HGNC:10680 and HGNC:10681 and HGNC:10682 and HGNC:10683 | -
fumarase, mitochondrial | fumarate(2-) + H2O <=> (S)-malate(2-) | mitochondrion | 4.2.1.2 | HGNC:3700 | -
malate dehydrogenase, mitochondrial | (S)-malate(2-) + NAD(1-) <=> H+ + NADH(2-) + oxaloacetate(2-) | mitochondrion | 1.1.1.299, 1.1.1.37 | HGNC:6970 or HGNC:6971 | -
citrate synthase | acetyl-CoA(4-) + H2O + oxaloacetate(2-) => citrate(3-) + coenzyme A(4-) + H+ | mitochondrion | 2.3.3.1, 2.3.3.16, 2.3.3.3 | HGNC:2422 | -
Aconitate hydratase | citrate(3-) <=> isocitrate(3-) | mitochondrion | 4.2.1.3 | HGNC:117 or HGNC:118 | -
Isocitrate dehydrogenase (NAD+) | isocitrate(3-) + NAD(1-) => 2-oxoglutarate(2-) + CO2 + NADH(2-) | mitochondrion | 1.1.1.286, 1.1.1.41 | HGNC:5384 and HGNC:5385 and HGNC:5386 | -
2-oxoglutarate dehydrogenase | 2-oxoglutarate(2-) + coenzyme A(4-) + NAD(1-) => CO2 + NADH(2-) + succinyl-CoA(5-) | mitochondrion | 1.2.1.52, 1.2.4.2, 1.8.1.4 | HGNC:21350 and HGNC:2898 and HGNC:2911 and HGNC:8124 | -
Succinate--CoA ligase (GDP-forming) | coenzyme A(4-) + GTP(4-) + succinate(2-) <=> GDP(3-) + phosphate + succinyl-CoA(5-) | mitochondrion | 6.2.1.4 | HGNC:11449 and HGNC:11450 | -
Succinate--CoA ligase (ADP-forming) | ATP(4-) + coenzyme A(4-) + succinate(2-) <=> ADP(3-) + phosphate + succinyl-CoA(5-) | mitochondrion | 6.2.1.5 | HGNC:11448 and HGNC:11449 | -